Murein Recycling in Agrobacterium fabrum str C58
Subsystem of EMBL GEMs Agrobacterium fabrum str C58, a genome-scale metabolic model of Agrobacterium fabrum str C58. It holds 30 reactions and 20 genes.
The model file names no subsystems; reactions are grouped by the subsystem or pathway that their identifiers have in BiGG, VMH, KEGG or MetaCyc, so a group may be only a fragment of its pathway.

1. Murein D,D-endopeptidase (murein5px4p) (periplasm)
   H2O + Two disacharide linked murein units, pentapeptide crosslinked tetrapeptide (A2pm->D-ala) (middle of chain) → Two linked disacharide pentapeptide and tetrapeptide murein units (uncrosslinked, middle of chain)  (periplasm)
   Genes: NP_353221.1

2. Murein D,D-endopeptidase (murein4px4px4p) (periplasm)
   H2O + Three disacharide linked murein units (tetrapeptide crosslinked tetrapeptide (A2pm->D-ala) & tetrapeptide corsslinked tetrapeptide (A2pm->D-ala)) (middle of chain) → Three disacharide linked murein units (tetrapeptide crosslinked tetrapeptide (A2pm->D-ala), one uncrosslinked tetrapaptide) (middle of chain)  (periplasm)
   Genes: NP_353221.1

3. Murein lytic transglycosylase (murein4px4p4p) (periplasm)
   Three disacharide linked murein units (tetrapeptide crosslinked tetrapeptide (A2pm->D-ala), one uncrosslinked tetrapaptide) (middle of chain) → N-Acetyl-D-glucosamine(anhydrous)N-Acetylmuramyl-tetrapeptide + Two disacharide linked murein units, tetrapeptide corsslinked tetrapeptide (A2pm->D-ala) (middle of chain)  (periplasm)
   Genes: NP_353049.1 or NP_353127.1 or NP_354046.2 or NP_355075.2

4. N-Acetyl-D-glucosamine(anhydrous)N-Acetylmuramyl-tetrapeptide amidase (periplasm)
   N-Acetyl-D-glucosamine(anhydrous)N-Acetylmuramyl-tetrapeptide + H2O → L-alanine-D-glutamate-meso-2,6-diaminoheptanedioate-D-alanine + N-Acetyl-D-glucosamine(anhydrous)N-Acetylmuramic acid  (periplasm)
   Genes: NP_354347.2

5. Tetrapeptide (LalaDgluMdapDala) transport via ABC system (periplasm)
   ATP [cytosol] + H2O [cytosol] + L-alanine-D-glutamate-meso-2,6-diaminoheptanedioate-D-alanine [periplasm] → L-alanine-D-glutamate-meso-2,6-diaminoheptanedioate-D-alanine [cytosol] + ADP [cytosol] + H+ [cytosol] + Phosphate [cytosol]
   Genes: NP_356395.2 and NP_356396.1 and NP_356397.2 and NP_357170.1 and NP_396189.1

6. Tetrapeptide L,D-carboxypeptidase
   L-alanine-D-glutamate-meso-2,6-diaminoheptanedioate-D-alanine + H2O → L-alanine-D-glutamate-meso-2,6-diaminoheptanedioate + D-Alanine  (cytosol)

7. L-alanyl-gamma-D-glutamyl-meso-diaminopimelate hydrolase
   L-alanine-D-glutamate-meso-2,6-diaminoheptanedioate + H2O → Meso-2,6-Diaminoheptanedioate + L-alanine-D-glutamate  (cytosol)

8. L-alanyl-gamma-glutamate epimerase, EC 5.1.1.20
   L-alanine-D-glutamate ⇌ L-alanine-L-glutamate  (cytosol)
   Genes: NP_354639.1

9. L-alanyl-gamma-L-glutamate peptidase, EC 3.4.13.18
   L-alanine-L-glutamate + H2O → L-Alanine + L-Glutamate  (cytosol)

10. UDP-N-acetylmuramate:L-alanyl-gamma-D-glutamyl-meso-diaminopimelate ligase
   L-alanine-D-glutamate-meso-2,6-diaminoheptanedioate + ATP + UDP-N-acetylmuramate → ADP + H+ + Phosphate + UDP-N-acetylmuramoyl-L-alanyl-D-gamma-glutamyl-meso-2,6-diaminopimelate  (cytosol)

11. GlcNAc-anhMurNAc tetrapeptide transport in via proton symport (periplasm)
   N-Acetyl-D-glucosamine(anhydrous)N-Acetylmuramyl-tetrapeptide [periplasm] + H+ [periplasm] → N-Acetyl-D-glucosamine(anhydrous)N-Acetylmuramyl-tetrapeptide [cytosol] + H+ [cytosol]

12. N-Acetyl-D-glucosamine(anhydrous)N-Acetylmuramyl-tetrapeptide amidase
   N-Acetyl-D-glucosamine(anhydrous)N-Acetylmuramyl-tetrapeptide + H2O → L-alanine-D-glutamate-meso-2,6-diaminoheptanedioate-D-alanine + N-Acetyl-D-glucosamine(anhydrous)N-Acetylmuramic acid  (cytosol)
   Genes: NP_355076.1

13. N-Acetyl-D-glucosamine(anhydrous)N-Acetylmuramyl beta -1,4-N-acetylglucosaminidase
   N-Acetyl-D-glucosamine(anhydrous)N-Acetylmuramic acid + H2O → N-Acetyl-D-glucosamine + 1,6-anhydrous-N-Acetylmuramate  (cytosol)
   Genes: NP_354697.2

14. N-acetylglucosamine kinase, EC 2.7.1.59
   N-Acetyl-D-glucosamine + ATP → N-Acetyl-D-glucosamine 6-phosphate + ADP + H+  (cytosol)
   Genes: NP_355546.1

15. 1,6-anhydrous-N-Acetylmuramate kinase
   1,6-anhydrous-N-Acetylmuramate + ATP + H2O → N-acetylmuramate 6-phosphate + ADP + H+  (cytosol)
   Genes: NP_354811.2

16. N-Acetyl-D-glucosamine(anhydrous)N-Acetylmuramyl-tetrapeptide L,D-carboxypeptidase
   N-Acetyl-D-glucosamine(anhydrous)N-Acetylmuramyl-tetrapeptide + H2O → D-Alanine + N-Acetyl-D-glucosamine(anhydrous)N-Acetylmuramyl-tripeptide  (cytosol)

17. N-Acetyl-D-glucosamine(anhydrous)N-Acetylmuramyl-tripeptide amidase
   N-Acetyl-D-glucosamine(anhydrous)N-Acetylmuramyl-tripeptide + H2O → L-alanine-D-glutamate-meso-2,6-diaminoheptanedioate + N-Acetyl-D-glucosamine(anhydrous)N-Acetylmuramic acid  (cytosol)
   Genes: NP_355076.1

18. N-Acetyl-D-glucosamine(anhydrous)N-Acetylmuramyl-tripeptide beta -1,4-N-acetylglucosaminidase
   N-Acetyl-D-glucosamine(anhydrous)N-Acetylmuramyl-tripeptide + H2O → N-Acetyl-D-glucosamine + 1,6-anhydrous-N-Acetylmuramyl-tripeptide  (cytosol)
   Genes: NP_354697.2

19. Anhydrous-N-Acetylmuramyl-tripeptide amidase
   1,6-anhydrous-N-Acetylmuramyl-tripeptide + H2O → L-alanine-D-glutamate-meso-2,6-diaminoheptanedioate + 1,6-anhydrous-N-Acetylmuramate  (cytosol)
   Genes: NP_355076.1

20. N-Acetyl-D-glucosamine(anhydrous)N-Acetylmuramyl-tetrapeptide beta -1,4-N-acetylglucosaminidase
   N-Acetyl-D-glucosamine(anhydrous)N-Acetylmuramyl-tetrapeptide + H2O → N-Acetyl-D-glucosamine + 1,6-anhydrous-N-Acetylmuramyl-tetrapeptide  (cytosol)
   Genes: NP_354697.2

21. Anhydrous-N-Acetylmuramyl-tetrapeptide amidase
   1,6-anhydrous-N-Acetylmuramyl-tetrapeptide + H2O → L-alanine-D-glutamate-meso-2,6-diaminoheptanedioate-D-alanine + 1,6-anhydrous-N-Acetylmuramate  (cytosol)
   Genes: NP_355076.1

22. Murein D,D-endopeptidase (murein4px4p) (periplasm)
   H2O + Two disacharide linked murein units, tetrapeptide corsslinked tetrapeptide (A2pm->D-ala) (middle of chain) → Two linked disacharide tetrapeptide murein units (uncrosslinked, middle of chain)  (periplasm)
   Genes: NP_353221.1

23. Murein lytic transglycosylase (murein4p4p) (periplasm)
   Two linked disacharide tetrapeptide murein units (uncrosslinked, middle of chain) → 2 N-Acetyl-D-glucosamine(anhydrous)N-Acetylmuramyl-tetrapeptide  (periplasm)
   Genes: NP_353049.1 or NP_353127.1 or NP_354046.2 or NP_355075.2

24. Murein L,D-endopeptidase (murein3px3p) (periplasm)
   H2O + Two disacharide linked murein units, tripeptide crosslinked tripeptide (A2pm->A2pm) (middle of chain) → Two linked disacharide tripeptide murein units (uncrosslinked, middle of chain)  (periplasm)
   Genes: NP_353368.1 or NP_354688.2 or NP_354816.1 or NP_355644.2

25. Murein lytic transglycosylase (murein3p3p) (periplasm)
   Two linked disacharide tripeptide murein units (uncrosslinked, middle of chain) → 2 N-Acetyl-D-glucosamine(anhydrous)N-Acetylmuramyl-tripeptide  (periplasm)
   Genes: NP_353049.1 or NP_353127.1 or NP_354046.2 or NP_355075.2

26. N-Acetyl-D-glucosamine(anhydrous)N-Acetylmuramyl-tripeptide amidase (periplasm)
   N-Acetyl-D-glucosamine(anhydrous)N-Acetylmuramyl-tripeptide + H2O → L-alanine-D-glutamate-meso-2,6-diaminoheptanedioate + N-Acetyl-D-glucosamine(anhydrous)N-Acetylmuramic acid  (periplasm)
   Genes: NP_354347.2

27. Tripeptide (LalaDgluMdap) transport via ABC system (periplasm)
   ATP [cytosol] + H2O [cytosol] + L-alanine-D-glutamate-meso-2,6-diaminoheptanedioate [periplasm] → L-alanine-D-glutamate-meso-2,6-diaminoheptanedioate [cytosol] + ADP [cytosol] + H+ [cytosol] + Phosphate [cytosol]
   Genes: NP_356395.2 and NP_356396.1 and NP_356397.2 and NP_357170.1 and NP_396189.1

28. GlcNAc-anhMurNAc tripeptide transport in via proton symport (periplasm)
   N-Acetyl-D-glucosamine(anhydrous)N-Acetylmuramyl-tripeptide [periplasm] + H+ [periplasm] → N-Acetyl-D-glucosamine(anhydrous)N-Acetylmuramyl-tripeptide [cytosol] + H+ [cytosol]

29. Murein L,D-endopeptidase (murein5px3p) (periplasm)
   H2O + Two disacharide linked murein units, pentapeptide corsslinked tripeptide (A2pm->A2pm) (middle of chain) → Two linked disacharide pentapeptide and tripeptide murein units (uncrosslinked, middle of chain)  (periplasm)
   Genes: NP_353368.1 or NP_354688.2 or NP_354816.1 or NP_355644.2

30. Murein lytic transglycosylase (murein4p3p) (periplasm)
   Two linked disacharide tetrapeptide and tripeptide murein units (uncrosslinked, middle of chain) → N-Acetyl-D-glucosamine(anhydrous)N-Acetylmuramyl-tripeptide + N-Acetyl-D-glucosamine(anhydrous)N-Acetylmuramyl-tetrapeptide  (periplasm)
   Genes: NP_353049.1 or NP_353127.1 or NP_354046.2 or NP_355075.2